O-Antigen repeat unit biosynthesis - Corynebacterium glutamicum AR1
KEGG pathway cgq00542
Organism: Corynebacterium glutamicum AR1 (Prokaryotes > Bacteria > Actinomycetota > Corynebacterium)
Derived from the reference map by orthology, which does not show that the pathway is active here.
Only part of this genome's gene assignments is listed here.
Class: Metabolism > Glycan biosynthesis and metabolism

O-antigen is a repetitive glycan polymer synthesized as the most variable part in the lipopolysaccharide (LPS) biosynthesis (map00541). Structural diversity of O-antigen repeat units results from genetic diversity as summarized here for completely sequenced Escherichia coli genomes, many of which are for pathogenic strains.

## Genes
  CGLAR1_06390: UDP-phosphate alpha-N-acetylglucosaminyl 1-phosphate transferase [K02851; EC 2.7.8.33, 2.7.8.35]
